Nucleotide interconversion in Lactobacillus delbrueckii subsp bulgaricus ND02
Subsystem of AGORA2 Lactobacillus delbrueckii subsp bulgaricus ND02, a genome-scale metabolic model of Lactobacillus delbrueckii subsp bulgaricus ND02, version 2.01. It holds 55 reactions and 48 genes.
Reactions are grouped by the subsystem they have in other AGORA2 strains.

1. 2,3-Cyclic UMP 3-nucleotidohydrolase, EC 3.1.4.16
   2,3-cyclic UMP(1-) + Water -> 3-UMP(2-) + proton  (cytoplasm)
   Genes: LDBND_RS03710 or WP_003612517.1
   MetaNetX MNXR34

2. 2,3-Cyclic CMP 3-nucleotidohydrolase, EC 3.1.4.16
   2,3-Cyclic CMP + Water -> 3-cmp + proton  (cytoplasm)
   Genes: WP_003612517.1 or LDBND_RS03710
   MetaNetX MNXR35

3. 2,3-Cyclic AMP 3-nucleotidohydrolase, EC 3.1.4.16
   2,3-Cyclic AMP + Water -> 3-AMP(2-) + proton  (cytoplasm)
   Genes: WP_003612517.1 or LDBND_RS03710
   MetaNetX MNXR36

4. 2,3-Cyclic GMP 3-nucleotidohydrolase, EC 3.1.4.16
   2,3-Cyclic GMP + Water -> 3-GMP + proton  (cytoplasm)
   Genes: WP_003612517.1 or LDBND_RS03710
   MetaNetX MNXR37

5. Adenylate Kinase, EC 2.7.4.3
   AMP + ATP <-> 2 ADP  (cytoplasm)
   Genes: 767455.3.359_17.peg
   Rhea 12976; KEGG R00127; MetaNetX MNXR95450

6. adenylate kinase (dTTP)
   AMP + dTTP <-> ADP + dTDP  (cytoplasm)
   Genes: 767455.3.359_17.peg

7. adenylate kinase (Inorganic triphosphate), EC 2.7.4.3
   AMP + triphosphate(5-) <-> ADP + Diphosphate  (cytoplasm)
   Genes: WP_002878179.1 or LDBND_RS01770
   MetaNetX MNXR480

8. Adentylate Kinase (GTP), EC 2.7.4.10, 2.7.4.4
   AMP + GTP <-> ADP + GDP  (cytoplasm)
   Genes: 767455.3.359_17.peg
   MetaNetX MNXR95452

9. Adenylate Cyclase, EC 4.6.1.1
   ATP -> 3,5-cyclic AMP(1-) + Diphosphate  (cytoplasm)
   Genes: WP_013439234.1 or LDBND_RS02595 or WP_013439234.1 or LDBND_RS02595
   Rhea 15392; KEGG R00089; MetaNetX MNXR95444

10. ADPribose Diphosphatase, EC 3.6.1.13
   ADPribose + Water -> AMP + 2 proton + alpha-D-Ribose 5-phosphate  (cytoplasm)
   Genes: WP_013439070.1 or WP_002879120.1 or LDBND_RS08000 or LDBND_RS03395 or LDBND_RS01875
   MetaNetX MNXR95480

11. Adenylosuccinate Synthase, EC 6.3.4.4
   L-aspartate + GTP + IMP -> N6-(1,2-Dicarboxyethyl)-AMP + GDP + 2 proton + hydrogenphosphate  (cytoplasm)
   Genes: 767455.3.243.peg
   Rhea 15756; KEGG R01135; MetaNetX MNXR95495

12. 3, 5-Bisphosphate Nucleotidase, EC 3.1.3.7, 3.1.3.97
   Water + adenosine 3,5-bismonophosphate(4-) -> AMP + hydrogenphosphate  (cytoplasm)
   Rhea 10043; KEGG R00188; MetaNetX MNXR96321

13. CTP Synthase (NH3), EC 6.3.4.2
   ATP + Ammonium + UTP -> ADP + CTP + 2 proton + hydrogenphosphate  (cytoplasm)
   Genes: LDBND_RS01480 or WP_003611079.1 or LDBND_RS03890
   Rhea 16600; KEGG R00571; MetaNetX MNXR96944

14. adenylate kinase (CTP)
   AMP + CTP <-> ADP + CDP  (cytoplasm)
   Genes: 767455.3.359_17.peg

15. Cytidylate Kinase (CMP), EC 2.7.4.14, 2.7.4.25
   ATP + CMP <-> ADP + CDP  (cytoplasm)
   Genes: WP_003612970.1 or LDBND_RS03830
   Rhea 11603; KEGG R00512; MetaNetX MNXR97047

16. ribonucleoside-triphosphate reductase (CTP), EC 1.17.4.2
   CTP + Reduced thioredoxin -> dCTP + Water + Oxidized thioredoxin  (cytoplasm)
   Genes: LDBND_RS00995
   KEGG R02022; MetaNetX MNXR104076

17. adenylate kinase (dCTP)
   AMP + dCTP <-> ADP + dCDP  (cytoplasm)
   Genes: 767455.3.359_17.peg

18. Cytidylate Kinase (dCMP), EC 2.7.4.13, 2.7.4.14, 2.7.4.25
   ATP + dCMP <-> ADP + dCDP  (cytoplasm)
   Genes: LDBND_RS03830 or WP_003612970.1
   Rhea 25097; KEGG R01665; MetaNetX MNXR97053

19. ATPcytidine 5-Phosphotransferase, EC 2.7.1.213, 2.7.1.48
   ATP + Cytidine -> ADP + CMP + proton  (cytoplasm)
   Genes: LDBND_RS02260 or LDBND_RS02255 or WP_002878021.1 or WP_002878025.1
   Rhea 24677; KEGG R00513; MetaNetX MNXR97041

20. cytidine kinase (GTP), EC 2.7.1.213, 2.7.1.48
   Cytidine + GTP -> CMP + GDP + proton  (cytoplasm)
   Genes: LDBND_RS02260 or LDBND_RS02255 or WP_002878025.1 or WP_002878021.1
   Rhea 28165; KEGG R00517; MetaNetX MNXR97042

21. ITPcytidine 5-phosphotransferase, EC 2.7.4.14
   Cytidine + ITP(3-) -> CMP + proton + IDP(3-)  (cytoplasm)
   Genes: WP_003612970.1 or LDBND_RS03830
   MetaNetX MNXR73711

22. UTPcytidine 5-phosphotransferase, EC 2.7.1.48
   Cytidine + UTP -> CMP + proton + UDP  (cytoplasm)
   Genes: LDBND_RS02260 or LDBND_RS02255 or WP_002878025.1 or WP_002878021.1
   MetaNetX MNXR73672

23. Deoxyuridine Kinase (ATP:Deoxyuridine), EC 2.7.1.145, 2.7.1.21
   ATP + Deoxyuridine -> ADP + dUMP + proton  (cytoplasm)
   Genes: LDBND_RS03130 or WP_013439306.1
   Rhea 28209; KEGG R02099; MetaNetX MNXR97817

24. Thymidylate Synthase, EC 2.1.1.45
   dUMP + 5,10-Methylenetetrahydrofolate -> 7,8-Dihydrofolate + dTMP  (cytoplasm)
   Genes: 767455.3.724_20.peg
   KEGG R02101; MetaNetX MNXR104889

25. DTMP Kinase, EC 2.7.4.12, 2.7.4.13, 2.7.4.9
   ATP + dTMP -> ADP + dTDP  (cytoplasm)
   Genes: LDBND_RS07770 or WP_003615753.1
   Rhea 13520; KEGG R02094; MetaNetX MNXR97804

26. ATP:dUMP Phosphotransferase, EC 3.2.1.18
   ATP + dUMP <-> ADP + dUDP  (cytoplasm)
   Genes: LDBND_RS09565 or WP_002879689.1 or WP_003611236.1 or LDBND_RS06735 or WP_003615753.1
   MetaNetX MNXR70065

27. adenylate kinase (dUTP)
   AMP + dUTP <-> ADP + dUDP  (cytoplasm)
   Genes: 767455.3.359_17.peg

28. IMP Dehydrogenase, EC 1.1.1.205
   Water + IMP + Nicotinamide adenine dinucleotide -> proton + Nicotinamide adenine dinucleotide - reduced + Xanthosine 5-phosphate  (cytoplasm)
   Genes: 767455.3.252_19.peg
   Rhea 11711; KEGG R01130; MetaNetX MNXR100830

29. GMP Synthase, EC 6.3.5.2
   ATP + L-glutamine + Water + Xanthosine 5-phosphate -> AMP + L-glutamate + GMP + 2 proton + Diphosphate  (cytoplasm)
   Genes: 767455.3.244_17.peg or 767455.3.251_17.peg
   Rhea 11683; KEGG R01231; MetaNetX MNXR100384

30. Guanylate Kinase (GMP:ATP), EC 2.7.4.8
   ATP + GMP <-> ADP + GDP  (cytoplasm)
   Genes: LDBND_RS06735 or LDBND_RS09565 or WP_003611236.1 or WP_002879689.1 or LDBND_RS06735 or WP_003611236.1 or WP_002879689.1 or LDBND_RS09565
   Rhea 20783; KEGG R00332; MetaNetX MNXR100144

31. guanylate kinase (GMPdATP), EC 2.7.4.8
   dATP + GMP <-> dADP + GDP  (cytoplasm)
   Genes: LDBND_RS06735 or LDBND_RS09565 or WP_002879689.1 or WP_003611236.1
   MetaNetX MNXR69139

32. adenylate kinase (dATP)
   AMP + dATP <-> ADP + dADP  (cytoplasm)
   Genes: 767455.3.359_17.peg

33. ATP:AMP Phosphotransferase Ec:2.7.4.11
   ATP + dAMP(2-) <-> ADP + dADP  (cytoplasm)
   Genes: LDBND_RS01770 or WP_002878179.1
   MetaNetX MNXR68634

34. 5-Nucleotidase (GMP), EC 3.1.3.5
   GMP + Water -> Guanosine + hydrogenphosphate  (cytoplasm)
   Genes: LDBND_RS06560
   Rhea 27717; KEGG R01227; MetaNetX MNXR100381

35. Guanosine ribohydrolase, EC 3.2.2.1
   Guanosine + Water -> Guanine + D-ribose  (cytoplasm)
   Genes: LDBND_RS03680 or LDBND_RS02340
   MetaNetX MNXR69180

36. 5-Nucleotidase (XMP), EC 3.1.3.5
   Water + Xanthosine 5-phosphate -> hydrogenphosphate + xanthosine  (cytoplasm)
   Genes: LDBND_RS06560
   Rhea 28533; KEGG R02719; MetaNetX MNXR102029

37. Xanthosine hydrolase, EC 3.2.2.8
   Water + xanthosine -> D-ribose + Xanthine  (cytoplasm)
   Genes: LDBND_RS02340 or LDBND_RS03680
   MetaNetX MNXR70077

38. Inosine hydrolase, EC 3.2.2.8
   Water + Inosine -> Hypoxanthine + D-ribose  (cytoplasm)
   Genes: LDBND_RS03680 or LDBND_RS02340 or WP_013439916.1
   MetaNetX MNXR69281

39. ATP:nucleoside-phosphate phosphotransferase
   ATP + Nucleoside phosphate <-> ADP + Nucleoside diphosphate  (cytoplasm)
   Genes: LDBND_RS09565 or WP_003611236.1 or WP_002879689.1 or LDBND_RS06735

40. NTP phosphohydrolase
   Water + Nucleoside triphosphate <-> proton + Nucleoside diphosphate + hydrogenphosphate  (cytoplasm)
   Genes: WP_013439966.1

41. 5-Nucleotidase (AMP), EC 3.1.3.5
   AMP + Water -> Adenosine + hydrogenphosphate  (cytoplasm)
   Genes: LDBND_RS06560
   Rhea 29378; KEGG R00183; MetaNetX MNXR102037

42. Adenosine Kinase, EC 2.7.1.20, 2.7.1.74
   Adenosine + ATP -> ADP + AMP + proton  (cytoplasm)
   Genes: LDBND_RS07220 or WP_013439915.1
   Rhea 20827; KEGG R00185; MetaNetX MNXR95456

43. ribonucleoside-triphosphate reductase (ATP), EC 1.17.4.2
   ATP + Reduced thioredoxin -> dATP + Water + Oxidized thioredoxin  (cytoplasm)
   Genes: LDBND_RS00995
   KEGG R02014; MetaNetX MNXR104070

44. ribonucleoside-triphosphate reductase (GTP), EC 1.17.4.2
   GTP + Reduced thioredoxin -> dGTP + Water + Oxidized thioredoxin  (cytoplasm)
   Genes: LDBND_RS00995
   KEGG R02020; MetaNetX MNXR104073

45. adenylate kinase (dGTP)
   AMP + dGTP <-> ADP + dGDP  (cytoplasm)
   Genes: 767455.3.359_17.peg

46. Deoxyguanylate Kinase (dGMP:ATP), EC 2.7.4.12, 2.7.4.13, 2.7.4.8
   ATP + dGMP <-> ADP + dGDP  (cytoplasm)
   Genes: WP_002879689.1 or WP_003611236.1 or LDBND_RS09565 or LDBND_RS06735 or LDBND_RS09565 or WP_002879689.1 or WP_003611236.1 or LDBND_RS06735
   Rhea 12700; KEGG R02090; MetaNetX MNXR97320

47. ribonucleoside-triphosphate reductase (UTP), EC 1.17.4.2
   Reduced thioredoxin + UTP -> dUTP + Water + Oxidized thioredoxin  (cytoplasm)
   Genes: LDBND_RS00995
   KEGG R02023; MetaNetX MNXR104079

48. Thymidine Kinase (ATP:Thymidine), EC 2.7.1.145, 2.7.1.21
   ATP + Thymidine -> ADP + dTMP + proton  (cytoplasm)
   Genes: LDBND_RS03130 or WP_013439306.1
   KEGG R01567; MetaNetX MNXR104885

49. UMP Kinase, EC 2.7.4.14, 2.7.4.22, 2.7.4.4
   ATP + UMP <-> ADP + UDP  (cytoplasm)
   Genes: WP_002878179.1 or LDBND_RS01770 or LDBND_RS06735 or WP_002879689.1 or WP_003611236.1 or LDBND_RS09565
   KEGG R00158; MetaNetX MNXR105118

50. Uridine triphosphate:AMP phosphotransferase, EC 2.7.4.10
   AMP + UTP <-> ADP + UDP  (cytoplasm)
   Genes: 767455.3.359_17.peg
   MetaNetX MNXR73615

51. Deoxyadenosine Deaminase, EC 3.5.4.4
   2-deoxyadenosine + Water + proton -> Deoxyinosine + Ammonium  (cytoplasm)
   Genes: WP_013439887.1 or LDBND_RS06985
   Rhea 28193; KEGG R02556; MetaNetX MNXR97076

52. Deoxyadenosine Kinase, EC 2.7.1.145, 2.7.1.74, 2.7.1.76
   ATP + 2-deoxyadenosine -> ADP + dAMP(2-) + proton  (cytoplasm)
   Genes: (LDBND_RS10520 or WP_013440365.1 or WP_002878312.1 or LDBND_RS10515) and (LDBND_RS10520 or LDBND_RS10515)
   Rhea 23455; KEGG R02089; MetaNetX MNXR97079

53. 5-Nucleotidase (dAMP), EC 3.1.3.5, 3.1.3.89
   dAMP(2-) + Water -> 2-deoxyadenosine + hydrogenphosphate  (cytoplasm)
   Genes: LDBND_RS06560
   Rhea 29374; KEGG R02088; MetaNetX MNXR102036

54. 5-Nucleotidase (dGMP), EC 3.1.3.5, 3.1.3.89
   dGMP + Water -> Deoxyguanosine + hydrogenphosphate  (cytoplasm)
   Genes: LDBND_RS06560
   Rhea 29382; KEGG R01968; MetaNetX MNXR102038

55. ATP:Deoxyguanosine 5-Phosphotransferase, EC 2.7.1.113
   ATP + Deoxyguanosine -> ADP + dGMP + proton  (cytoplasm)
   Genes: ((LDBND_RS10520 or WP_013440365.1 or WP_002878312.1 or LDBND_RS10515) and (LDBND_RS10520 or LDBND_RS10515)) or LDBND_RS10520 or LDBND_RS10515
   MetaNetX MNXR1527